Pathway: Cyanoamino acid metabolism - Rheinheimera sp. F8
KEGG pathway rhei00460
Organism: Rheinheimera sp. F8 (Prokaryotes > Bacteria > other Gammaproteobacteria > Rheinheimera)
Genes are placed on KEGG's reference pathway by orthology. The organism may not use every step.
Class: Metabolism > Metabolism of other amino acids

[Reactions]
L-Asparagine => L-Aspartate. L-Asparagine + H2O <=> L-Aspartate + Ammonia (R00485, EC 3.5.1.1). Catalysed by L-asparaginase: ansA (ATY27_15480); L-asparaginase / beta-aspartyl-peptidase: ATY27_14345.
3-Cyano-L-alanine => gamma-Glutamyl-beta-cyanoalanine. 3-Cyano-L-alanine + L-Glutamate <=> gamma-Glutamyl-beta-cyanoalanine + H2O (R03970, EC 2.3.2.2). Catalysed by gamma-glutamyltranspeptidase / glutathione hydrolase: ATY27_07940, ATY27_13275.
3-Aminopropiononitrile => gamma-Glutamyl-beta-aminopropiononitrile. 3-Aminopropiononitrile + L-Glutamate <=> gamma-Glutamyl-beta-aminopropiononitrile + H2O (R03971, EC 2.3.2.2). Catalysed by gamma-glutamyltranspeptidase / glutathione hydrolase: ATY27_07940, ATY27_13275.
Dhurrin => (S)-4-Hydroxymandelonitrile. Dhurrin + H2O <=> (S)-4-Hydroxymandelonitrile + beta-D-Glucose (R10035, EC 3.2.1.21). Catalysed by beta-glucosidase: ATY27_01550; beta-glucosidase: ATY27_01515.
Glycine <=> L-Serine. 5,10-Methylenetetrahydrofolate + Glycine + H2O <=> Tetrahydrofolate + L-Serine (R00945, EC 2.1.2.1). Catalysed by glycine hydroxymethyltransferase: glyA (ATY27_04475), glyA (ATY27_12465).
Prunasin => Mandelonitrile. Prunasin + H2O <=> Mandelonitrile + D-Glucose (R02558, EC 3.2.1.21). Catalysed by beta-glucosidase: ATY27_01550; beta-glucosidase: ATY27_01515.
Amygdalin => Prunasin. Prunasin + D-Glucose <=> Amygdalin + H2O (R02985, EC 3.2.1.21). Catalysed by beta-glucosidase: ATY27_01550; beta-glucosidase: ATY27_01515.
Lotaustralin => (2R)-2-Hydroxy-2-methylbutanenitrile. Lotaustralin + H2O <=> (2R)-2-Hydroxy-2-methylbutanenitrile + beta-D-Glucose (R10039, EC 3.2.1.21). Catalysed by beta-glucosidase: ATY27_01550; beta-glucosidase: ATY27_01515.
Linamarin => Acetone cyanohydrin. Linamarin + H2O <=> Acetone cyanohydrin + beta-D-Glucose (R10040, EC 3.2.1.21). Catalysed by beta-glucosidase: ATY27_01550; beta-glucosidase: ATY27_01515.
